One subsystem of Model Exported from COBRA Toolbox (LucaKristinas/msc-thesis-metabolism-to-ecology), a genome-scale metabolic model of an organism or community that the file does not name: 4 reactions and 2 genes.

- trans-Aconitate <=> cis-Aconitate in the cytosol. aconitate isomerase (spontaneous) (EC 5.3.3.7), no gene assigned.
- S-Adenosyl-L-methionine + trans-Aconitate => S-Adenosyl-L-homocysteine + E-3-carboxy-2-pentenedioate 6-methyl ester in the cytosol. Trans-aconitate methyltransferase (EC 2.1.1.144), encoded by I3242_07245.
- ATP + N-Acetyl-D-glucosamine => ADP + H+ + N-Acetyl-D-glucosamine 6-phosphate in the cytosol. N-acetylglucosamine kinase (EC 2.7.1.59), encoded by I3242_06590.
- ATP + H2O => ADP + H+ + Phosphate in the cytosol. Non-growth associated maintenance requirements (EC 3.6.1.15, 3.6.1.3, 3.6.1.5), no gene assigned.

Genes: I3242_07245, I3242_06590

Subsystem: Unassigned